Unassigned in Streptococcus mutans TCI 152
Subsystem of AGORA2 Streptococcus mutans TCI 152, a genome-scale metabolic model of Streptococcus mutans TCI 152, version 2.01. It holds 4 reactions and 9 genes.

1. Oxaloacetate Decarboxylase (OAADC), EC 1.1.1.38, 1.1.1.40, 4.1.1.-, 4.1.1.3
   H+ + Oxaloacetate => CO2 + Pyruvate  (cytosol)
   Genes: K7K_RS0104520 or K7K_RS0104485 or K7K_RS0104490 or (K7K_RS0104090 or WP_002271087.1)

2. ATP:(R)-Glycerate 3-Phosphotransferase Ec:2.7.1.31 (r0339)
   ATP + D-glycerate => 3-Phospho-D-glycerate + ADP + H+  (cytosol)
   Genes: (K7K_RS0105530 or WP_019320049.1) or K7K_RS0104170

3. Isocitrate:NADP+ Oxidoreductase (Decarboxylating) Ec:1.1.1.42 (r0422)
   Isocitrate + NADP+ <=> oxalatosuccinate(3-) + H+ + NADPH  (cytosol)
   Genes: K7K_RS0102960

4. Oxalosuccinate:NADP+ Oxidoreductase (Decarboxylating) Ec:1.1.1.42 (r0082)
   oxalatosuccinate(3-) + H+ => 2-Oxoglutarate + CO2  (cytosol)
   Genes: K7K_RS0102960

Genes: K7K_RS0104520, K7K_RS0104485, K7K_RS0104490, K7K_RS0104090, WP_002271087.1, K7K_RS0102960, K7K_RS0105530, WP_019320049.1, K7K_RS0104170